One subsystem of AGORA 1.03 Scardovia inopinata F0304, a genome-scale metabolic model of Scardovia inopinata F0304: 13 reactions and 7 genes.

- L-arabinitol + Nicotinamide adenine dinucleotide phosphate <-> L-arabinose + proton + Nicotinamide adenine dinucleotide phosphate - reduced in the cytosol. L-arabinitol:NADP oxidoreductase, encoded by g.2728.peg.294.
- L-arabinose <-> L-Ribulose in the cytosol. L-arabinose isomerase (EC 5.3.1.4, 5.3.1.5), encoded by g.2728.peg.944.
- D-Altronate -> 2-Dehydro-3-deoxy-D-gluconate + Water in the cytosol. altronate hydrolase (EC 4.2.1.7), no gene assigned.
- 2-Dehydro-3-deoxy-D-gluconate + ATP -> 2-Dehydro-3-deoxy-D-gluconate 6-phosphate + ADP + proton in the cytosol. 2-dehydro-3-deoxygluconokinase (EC 2.7.1.178, 2.7.1.45), no gene assigned.
- D-ribose <-> D-ribulose in the cytosol. D ribose aldose ketose isomerase, encoded by g.2728.peg.487.
- D-glucuronate <-> D-Fructuronate in the cytosol. glucuronate isomerase (D-glucuronate) (EC 5.3.1.12), no gene assigned.
- D-Mannonate + Nicotinamide adenine dinucleotide <-> D-Fructuronate + proton + Nicotinamide adenine dinucleotide - reduced in the cytosol. Mannonate oxidoreductase (EC 1.1.1.57), no gene assigned.
- D-Galacturonate <-> D-Tagaturonate in the cytosol. glucuronate isomerase (D-galacturonate) (EC 5.3.1.12), no gene assigned.
- D-Altronate + Nicotinamide adenine dinucleotide <-> proton + Nicotinamide adenine dinucleotide - reduced + D-Tagaturonate in the cytosol. tagaturonate reductase (EC 1.1.1.58), no gene assigned.
- D-Mannonate -> 2-Dehydro-3-deoxy-D-gluconate + Water in the cytosol. D-mannonate hydrolyase (EC 4.2.1.8), no gene assigned.
- L-Ribulose 5-phosphate <-> L-Xylulose 5-phosphate in the cytosol. L-ribulose-5-phosphate 3-epimerase, encoded by 641146.3.peg.824.
- L-Xylulose 1-phosphate -> Dihydroxyacetone phosphate + glycolaldehyde in the cytosol. Rhamnulose-1-phosphate aldolase (xylulose-1-phosphate), encoded by g.2728.peg.1307.
- aldehydo-D-xylose <-> D-xylulose in the cytosol. xylose isomerase (EC 5.3.1.5), encoded by g.2728.peg.1227 or g.2728.peg.581.

Genes: g.2728.peg.294, g.2728.peg.944, g.2728.peg.487, 641146.3.peg.824, g.2728.peg.1307, g.2728.peg.1227, g.2728.peg.581

Subsystem: Pentose and glucuronate interconversions